# Nucleotide metabolism - Methylocystis parvus
KEGG pathway mpar01232
Organism: Methylocystis parvus (Prokaryotes > Bacteria > Alphaproteobacteria > Methylocystis)
Derived from the reference map by orthology, which does not show that the pathway is active here.
Only part of this genome's gene assignments is listed here.
Class: Pathway map

[Guanine ribonucleotide biosynthesis, IMP => GDP,GTP (module M00050, complete in this genome)]
Step 1: IMP => Xanthosine 5'-phosphate. IMP + NAD+ + H2O <=> Xanthosine 5'-phosphate + NADH + H+ (R01130, EC 1.1.1.205). Catalysed by IMP dehydrogenase: guaB (F7D14_16200).
Step 2: Xanthosine 5'-phosphate => GMP. ATP + Xanthosine 5'-phosphate + Ammonia <=> AMP + Diphosphate + GMP (R01230, EC 6.3.5.2). Catalysed by GMP synthase (glutamine-hydrolysing): F7D14_02190, guaA (F7D14_14800). Alternatively: ATP + Xanthosine 5'-phosphate + L-Glutamine + H2O <=> AMP + Diphosphate + GMP + L-Glutamate (R01231, EC 6.3.5.2). Catalysed by GMP synthase (glutamine-hydrolysing): F7D14_02190, guaA.
Step 3: GMP <=> GDP. ATP + GMP <=> ADP + GDP (R00332, EC 2.7.4.8). Catalysed by guanylate kinase: F7D14_05930.
Step 4: GDP <=> GTP. ATP + GDP <=> ADP + GTP (R00330, EC 2.7.4.6). Catalysed by nucleoside-diphosphate kinase: F7D14_16770.

[Pyrimidine ribonucleotide biosynthesis, UMP => UDP/UTP,CDP/CTP (module M00052, complete in this genome)]
Step 1: UMP <=> UDP. ATP + UMP <=> ADP + UDP (R00158, EC 2.7.4.22). Catalysed by uridylate kinase: F7D14_00460.
Step 2: UDP <=> UTP. ATP + UDP <=> ADP + UTP (R00156, EC 2.7.4.6). Catalysed by nucleoside-diphosphate kinase: F7D14_16770.
Step 3: UTP => CTP. ATP + UTP + Ammonia <=> ADP + Orthophosphate + CTP (R00571, EC 6.3.4.2). Catalysed by CTP synthase: F7D14_03495. Alternatively: ATP + UTP + L-Glutamine + H2O <=> ADP + Orthophosphate + CTP + L-Glutamate (R00573, EC 6.3.4.2). Catalysed by CTP synthase: F7D14_03495.
Step 4: CTP <=> CDP. ATP + CDP <=> ADP + CTP (R00570, EC 2.7.4.6). Catalysed by nucleoside-diphosphate kinase: F7D14_16770.

[Adenine ribonucleotide biosynthesis, IMP => ADP,ATP (module M00049, complete in this genome)]
Step 1: IMP => N6-(1,2-Dicarboxyethyl)-AMP. GTP + IMP + L-Aspartate <=> GDP + Orthophosphate + N6-(1,2-Dicarboxyethyl)-AMP (R01135, EC 6.3.4.4). Catalysed by adenylosuccinate synthase: F7D14_14005.
Step 2: N6-(1,2-Dicarboxyethyl)-AMP => AMP. N6-(1,2-Dicarboxyethyl)-AMP <=> Fumarate + AMP (R01083, EC 4.3.2.2). Catalysed by adenylosuccinate lyase: F7D14_02925.
Step 3: AMP <=> ADP. ATP + AMP <=> 2 ADP (R00127, EC 2.7.4.3). Catalysed by adenylate kinase: F7D14_09535.
Step 4: ADP <=> ATP. ATP + NDP <=> ADP + Nucleoside triphosphate (R00331, EC 2.7.4.6). Catalysed by nucleoside-diphosphate kinase: F7D14_16770.

[Deoxyribonucleotide biosynthesis, ADP/GDP/CDP/UDP => dATP/dGTP/dCTP/dUTP (module M00053, partly present)]
Step 1: ADP => dADP. dADP + Thioredoxin disulfide + H2O <=> Thioredoxin + ADP (R02017, EC 1.17.4.1). Catalysed by ribonucleoside-diphosphate reductase alpha chain: F7D14_14295.
Step 2: dADP <=> dATP. ATP + dADP <=> ADP + dATP (R01137, EC 2.7.4.6). Catalysed by nucleoside-diphosphate kinase: F7D14_16770.
Step 3: New starting compound: GDP => dGDP. dGDP + Thioredoxin disulfide + H2O <=> GDP + Thioredoxin (R02019, EC 1.17.4.1). Catalysed by ribonucleoside-diphosphate reductase alpha chain: F7D14_14295.
Step 4: dGDP <=> dGTP. ATP + dGDP <=> ADP + dGTP (R01857, EC 2.7.4.6). Catalysed by nucleoside-diphosphate kinase: F7D14_16770.
Step 5: New starting compound: CDP => dCDP. dCDP + Thioredoxin disulfide + H2O <=> Thioredoxin + CDP (R02024, EC 1.17.4.1). Catalysed by ribonucleoside-diphosphate reductase alpha chain: F7D14_14295.
Step 6: dCDP <=> dCTP. ATP + dCDP <=> ADP + dCTP (R02326, EC 2.7.4.6). Catalysed by nucleoside-diphosphate kinase: F7D14_16770.
Step 7: New starting compound: UDP <=> dUDP. dUDP + Thioredoxin disulfide + H2O <=> Thioredoxin + UDP (R02018, EC 1.17.4.1). Catalysed by ribonucleoside-diphosphate reductase alpha chain: F7D14_14295.
Step 8: dUDP <=> dUTP. ATP + dUDP <=> ADP + dUTP (R02331, EC 2.7.4.6). Catalysed by nucleoside-diphosphate kinase: F7D14_16770.

[Pyrimidine deoxyribonucleotide biosynthesis, UDP => dTTP (module M00938, partly present)]
Step 1: UDP <=> dUDP. Reaction R02018 (F7D14_14295), as in step 7 of module M00053.
Step 2: dUDP <=> dUTP. Reaction R02331 (F7D14_16770), as in step 8 of module M00053.
Step 3: dUTP => dUMP. dUTP + H2O <=> dUMP + Diphosphate (R02100, EC 3.6.1.23). Catalysed by dUTP diphosphatase: F7D14_00025.
Step 4: dUMP => dTMP. dUMP + 5,10-Methylenetetrahydrofolate <=> Dihydrofolate + dTMP (R02101, EC 2.1.1.45). Catalysed by thymidylate synthase: F7D14_14155.
Step 5: dTMP => dTDP. ATP + dTMP <=> ADP + dTDP (R02094, EC 2.7.4.9). Catalysed by dTMP kinase: F7D14_16240.
Step 6: dTDP <=> dTTP. ATP + dTDP <=> ADP + dTTP (R02093, EC 2.7.4.6). Catalysed by nucleoside-diphosphate kinase: F7D14_16770.

[Adenine ribonucleotide degradation, AMP => Urate (module M00958, partly present)]
Step 1: AMP => IMP. Reaction R00181.
Step 2: IMP => Inosine. IMP + H2O <=> Inosine + Orthophosphate (R01126, EC 3.1.3.5). Catalysed by 5'/3'-nucleotidase: surE (F7D14_18635).
Step 3: From the substrate of step 1: AMP => Adenosine. AMP + H2O <=> Adenosine + Orthophosphate (R00183, EC 3.1.3.5). Catalysed by 5'/3'-nucleotidase: surE.
Step 4: Adenosine => Inosine. Adenosine + H2O <=> Inosine + Ammonia (R01560, EC 3.5.4.4). Catalysed by purine-nucleoside/S-methyl-5'-thioadenosine phosphorylase / adenosine deaminase: pgeF (F7D14_10540).
Step 5: Inosine <=> Hypoxanthine. Inosine + Orthophosphate <=> Hypoxanthine + alpha-D-Ribose 1-phosphate (R01863, EC 2.4.2.1). Catalysed by purine-nucleoside phosphorylase: F7D14_17480; purine-nucleoside/S-methyl-5'-thioadenosine phosphorylase / adenosine deaminase: pgeF.
Step 6: Hypoxanthine => Xanthine. Reaction R01768 or R01769.
Step 7: Xanthine => Urate. Reaction R02103 or R02107.

[Guanine ribonucleotide degradation, GMP => Urate (module M00959, partly present)]
Step 1: GMP => Guanosine. GMP + H2O <=> Guanosine + Orthophosphate (R01227, EC 3.1.3.5). Catalysed by 5'/3'-nucleotidase: surE.
Step 2: Guanosine <=> Guanine. Guanosine + Orthophosphate <=> Guanine + alpha-D-Ribose 1-phosphate (R02147, EC 2.4.2.1). Catalysed by purine-nucleoside phosphorylase: F7D14_17480; purine-nucleoside/S-methyl-5'-thioadenosine phosphorylase / adenosine deaminase: pgeF.
Step 3: Guanine => Xanthine. Reaction R01676.
Step 4: Xanthine => Urate. Reaction R02103 or R02107.

[Further reactions]
  Adenine <=> AMP. AMP + Diphosphate <=> Adenine + 5-Phospho-alpha-D-ribose 1-diphosphate (R00190, EC 2.4.2.7). Catalysed by adenine phosphoribosyltransferase: F7D14_07685.
  dGTP => Deoxyguanosine. dGTP + H2O <=> Deoxyguanosine + Triphosphate (R01856, EC 3.1.5.1). Catalysed by dGTPase: F7D14_18155.
  dGMP => Deoxyguanosine. dGMP + H2O <=> Deoxyguanosine + Orthophosphate (R01968, EC 3.1.3.5, 3.1.3.89). Catalysed by 5'/3'-nucleotidase: surE; 5'-nucleotidase: F7D14_01795.
  Deoxyguanosine <=> Guanine. Deoxyguanosine + Orthophosphate <=> Guanine + 2-Deoxy-D-ribose 1-phosphate (R01969, EC 2.4.2.1). Catalysed by purine-nucleoside phosphorylase: F7D14_17480.
  Guanine => GMP. GMP + Diphosphate <=> Guanine + 5-Phospho-alpha-D-ribose 1-diphosphate (R01229, EC 2.4.2.22). Catalysed by xanthine phosphoribosyltransferase: F7D14_11205.
  dGMP <=> dGDP. ATP + dGMP <=> ADP + dGDP (R02090, EC 2.7.4.8). Catalysed by guanylate kinase: F7D14_05930.
  UMP => Uridine. UMP + H2O <=> Uridine + Orthophosphate (R00963, EC 3.1.3.5). Catalysed by 5'/3'-nucleotidase: surE.
  CMP => Cytidine. CMP + H2O <=> Cytidine + Orthophosphate (R00511, EC 3.1.3.5). Catalysed by 5'/3'-nucleotidase: surE.
  CMP <=> CDP. ATP + CMP <=> ADP + CDP (R00512, EC 2.7.4.25). Catalysed by CMP/dCMP kinase: F7D14_00610.
  dUMP => dUDP. ATP + dUMP <=> ADP + dUDP (R02098, EC 2.7.4.9). Catalysed by dTMP kinase: F7D14_16240.
  dUMP => Deoxyuridine. dUMP + H2O <=> Deoxyuridine + Orthophosphate (R02102, EC 3.1.3.5, 3.1.3.89). Catalysed by 5'/3'-nucleotidase: surE; 5'-nucleotidase: F7D14_01795.
  dCMP => Deoxycytidine. dCMP + H2O <=> Deoxycytidine + Orthophosphate (R01664, EC 3.1.3.5, 3.1.3.89). Catalysed by 5'/3'-nucleotidase: surE; 5'-nucleotidase: F7D14_01795.
  dCMP <=> dCDP. ATP + dCMP <=> ADP + dCDP (R01665, EC 2.7.4.25). Catalysed by CMP/dCMP kinase: F7D14_00610.
  dCTP => dUTP. dCTP + H2O <=> dUTP + Ammonia (R02325, EC 3.5.4.13). Catalysed by dCTP deaminase: dcd (F7D14_18570), F7D14_19420.
  dTMP => Thymidine. dTMP + H2O <=> Thymidine + Orthophosphate (R01569, EC 3.1.3.5, 3.1.3.89). Catalysed by 5'/3'-nucleotidase: surE; 5'-nucleotidase: F7D14_01795.
  dTTP => dTMP. dTTP + H2O <=> dTMP + Diphosphate (R11323, EC 3.6.1.9). Catalysed by nucleoside triphosphate diphosphatase: mazG (F7D14_15585).
  Adenosine <=> Adenine. Adenosine + Orthophosphate <=> Adenine + alpha-D-Ribose 1-phosphate (R01561, EC 2.4.2.1). Catalysed by purine-nucleoside phosphorylase: F7D14_17480; purine-nucleoside/S-methyl-5'-thioadenosine phosphorylase / adenosine deaminase: pgeF.
  Xanthine => Xanthosine 5'-phosphate. Xanthosine 5'-phosphate + Diphosphate <=> Xanthine + 5-Phospho-alpha-D-ribose 1-diphosphate (R02142, EC 2.4.2.22). Catalysed by xanthine phosphoribosyltransferase: F7D14_11205.
  Xanthosine 5'-phosphate => Xanthosine. Xanthosine 5'-phosphate + H2O <=> Xanthosine + Orthophosphate (R02719, EC 3.1.3.5). Catalysed by 5'/3'-nucleotidase: surE.
  Xanthosine <=> Xanthine. Xanthosine + Orthophosphate <=> Xanthine + alpha-D-Ribose 1-phosphate (R02297, EC 2.4.2.1). Catalysed by purine-nucleoside phosphorylase: F7D14_17480.
  ATP => AMP. ATP + H2O <=> AMP + Diphosphate (R00087, EC 3.6.1.9). Catalysed by nucleoside triphosphate diphosphatase: mazG.
  GTP => GMP. GTP + H2O <=> GMP + Diphosphate (R00426, EC 3.6.1.9). Catalysed by nucleoside triphosphate diphosphatase: mazG.
  UTP => UMP. UTP + H2O <=> UMP + Diphosphate (R00662, EC 3.6.1.9). Catalysed by nucleoside triphosphate diphosphatase: mazG.
  CTP => CMP. CTP + H2O <=> CMP + Diphosphate (R00515, EC 3.6.1.9). Catalysed by nucleoside triphosphate diphosphatase: mazG.
  XTP => Xanthosine 5'-phosphate. XTP + H2O <=> Xanthosine 5'-phosphate + Diphosphate (R02720, EC 3.6.1.66). Catalysed by XTP/dITP diphosphohydrolase: rdgB (F7D14_10875).
  dIDP <=> dITP. ATP + dIDP <=> ADP + dITP (R03530, EC 2.7.4.6). Catalysed by nucleoside-diphosphate kinase: F7D14_16770.
  dITP => 2'-Deoxyinosine 5'-phosphate. dITP + H2O <=> 2'-Deoxyinosine 5'-phosphate + Diphosphate (R03531, EC 3.6.1.66). Catalysed by XTP/dITP diphosphohydrolase: rdgB.
  2'-Deoxyinosine 5'-phosphate => Deoxyinosine. 2'-Deoxyinosine 5'-phosphate + H2O <=> Deoxyinosine + Orthophosphate (R12958, EC 3.1.3.5, 3.1.3.89). Catalysed by 5'/3'-nucleotidase: surE; 5'-nucleotidase: F7D14_01795.
  Deoxyinosine <=> Hypoxanthine. Deoxyinosine + Orthophosphate <=> Hypoxanthine + 2-Deoxy-D-ribose 1-phosphate (R02748, EC 2.4.2.1). Catalysed by purine-nucleoside phosphorylase: F7D14_17480.
  IDP <=> ITP. ATP + IDP <=> ADP + ITP (R00722, EC 2.7.4.6). Catalysed by nucleoside-diphosphate kinase: F7D14_16770.
  dAMP <=> dADP. ATP + dAMP <=> ADP + dADP (R01547, EC 2.7.4.3). Catalysed by adenylate kinase: F7D14_09535.
  dAMP => Deoxyadenosine. dAMP + H2O <=> Deoxyadenosine + Orthophosphate (R02088, EC 3.1.3.5, 3.1.3.89). Catalysed by 5'/3'-nucleotidase: surE; 5'-nucleotidase: F7D14_01795.
  Deoxyadenosine <=> Adenine. Deoxyadenosine + Orthophosphate <=> Adenine + 2-Deoxy-D-ribose 1-phosphate (R02557, EC 2.4.2.1). Catalysed by purine-nucleoside phosphorylase: F7D14_17480.

[Modules complete in this genome]
  Adenine ribonucleotide biosynthesis, IMP => ADP,ATP (M00049)
  Guanine ribonucleotide biosynthesis, IMP => GDP,GTP (M00050)
  Pyrimidine ribonucleotide biosynthesis, UMP => UDP/UTP,CDP/CTP (M00052)
